Cardiolipin Biosynthesis CL(i-16:0/a-17:0/i-18:0/a-25:0) (PW375106)

Organism: Homo sapiens
Category: Metabolic

Summary:
Cardiolipin (CL) is an important component of the inner mitochondrial membrane where it constitutes about 20% of the total lipid composition. It is essential for the optimal function of numerous enzymes that are involved in mitochondrial energy metabolism (Wikipedia). Cardiolipin biosynthesis occurs mainly in the mitochondria, but there also exists an alternative synthesis route for CDP-diacylglycerol that takes place in the endoplasmic reticulum. This second route may supplement this pathway. All membrane-localized enzymes are coloured dark green in the image. First, dihydroxyacetone phosphate (or glycerone phosphate) from glycolysis is used by the cytosolic enzyme glycerol-3-phosphate dehydrogenase [NAD(+)] to synthesize sn-glycerol 3-phosphate. Second, the mitochondrial outer membrane enzyme glycerol-3-phosphate acyltransferase esterifies an acyl-group to the sn-1 position of sn-glycerol 3-phosphate to form 1-acyl-sn-glycerol 3-phosphate (lysophosphatidic acid or LPA). Third, the enzyme 1-acyl-sn-glycerol-3-phosphate acyltransferase converts LPA into phosphatidic acid (PA or 1,2-diacyl-sn-glycerol 3-phosphate) by esterifying an acyl-group to the sn-2 position of the glycerol backbone. PA is then transferred to the inner mitochondrial membrane to continue cardiolipin synthesis. Fourth, magnesium-dependent phosphatidate cytidylyltransferase catalyzes the conversion of PA into CDP-diacylglycerol. Fifth, CDP-diacylglycerol--glycerol-3-phosphate 3-phosphatidyltransferase synthesizes phosphatidylglycerophosphate (PGP). Sixth, phosphatidylglycerophosphatase and protein-tyrosine phosphatase dephosphorylates PGP to form phosphatidylglycerol (PG). Last, cardiolipin synthase catalyzes the synthesis of cardiolipin by transferring a phosphatidyl group from a second CDP-diacylglycerol to PG. It requires a divalent metal cation cofactor.

Reactions among these elements:
1. Dihydroxyacetone phosphate + NADH => Glycerol 3-phosphate + NAD; catalyst: Glycerol-3-phosphate dehydrogenase [NAD(+)], cytoplasmic (GPD1)

Proteins:
Glycerol-3-phosphate dehydrogenase [NAD(+)], cytoplasmic (GPD1, P21695); 1-Acyl-sn-glycerol-3-phosphate acyltransferase epsilon (AGPAT5, Q9NUQ2); Phosphatidate cytidylyltransferase 2 (CDS2, O95674); CDP-diacylglycerol--glycerol-3-phosphate 3-phosphatidyltransferase, mitochondrial (PGS1, Q32NB8); Phosphatidylglycerophosphatase and protein-tyrosine phosphatase 1 (PTPMT1, Q8WUK0); Cardiolipin synthase (CRLS1, Q9UJA2); Glycerol-3-phosphate acyltransferase

Genes in the diagram:
GPAM

Metabolites:
Anteisoheptadecanoyl-CoA; CDP-DG(i-16:0/a-17:0); CDP-DG(i-18:0/a-25:0); Coenzyme A; Cytidine monophosphate; Cytidine triphosphate; Dihydroxyacetone phosphate; Glycerol 3-phosphate; Hydrogen Ion; Isohexadecanoyl-CoA; NAD; NADH; PG(16:0/16:0); Phosphate; Pyrophosphate; Water

References:
PMID 16678169, PMID 21173190, PMID 22409430, PMID 16460752